Metabolic pathways - Bacillus subtilis subsp. subtilis RO-NN-1 (part 2 of 8)
KEGG pathway bsr01100
Organism: Bacillus subtilis subsp. subtilis RO-NN-1 (Prokaryotes > Bacteria > Bacilli > Bacillus)
Projected from a reference pathway through KEGG orthologs, so not all of it need apply to this organism.

Glycolysis (Embden-Meyerhof pathway), glucose => pyruvate (module M00001, complete in this genome)
Step 4: D-Fructose 1,6-bisphosphate <=> Glycerone phosphate + D-Glyceraldehyde 3-phosphate (R01068, EC 4.1.2.13). Catalysed by fructose-bisphosphate aldolase, class II: fba (I33_3857).
Step 5: Glycerone phosphate <=> D-Glyceraldehyde 3-phosphate. D-Glyceraldehyde 3-phosphate <=> Glycerone phosphate (R01015, EC 5.3.1.1). Catalysed by triosephosphate isomerase (TIM): tpiA (I33_3509).
Step 6: D-Glyceraldehyde 3-phosphate <=> 3-Phospho-D-glyceroyl phosphate. D-Glyceraldehyde 3-phosphate + Orthophosphate + NAD+ <=> 3-Phospho-D-glyceroyl phosphate + NADH + H+ (R01061, EC 1.2.1.12, 1.2.1.59). Catalysed by glyceraldehyde 3-phosphate dehydrogenase (phosphorylating): I33_3512; glyceraldehyde-3-phosphate dehydrogenase (NAD(P)+) (phosphorylating): I33_2959. Alternatively: D-Glyceraldehyde 3-phosphate + Orthophosphate + NADP+ <=> 3-Phospho-D-glyceroyl phosphate + NADPH + H+ (R01063, EC 1.2.1.59). Catalysed by glyceraldehyde-3-phosphate dehydrogenase (NAD(P)+) (phosphorylating): I33_2959.
Step 7: 3-Phospho-D-glyceroyl phosphate <=> 3-Phospho-D-glycerate. ATP + 3-Phospho-D-glycerate <=> ADP + 3-Phospho-D-glyceroyl phosphate (R01512, EC 2.7.2.3). Catalysed by phosphoglycerate kinase: pgk (I33_3510).
Step 8: 3-Phospho-D-glycerate <=> 2-Phospho-D-glycerate. 2-Phospho-D-glycerate <=> 3-Phospho-D-glycerate (R01518, EC 5.4.2.12). Catalysed by 2,3-bisphosphoglycerate-independent phosphoglycerate mutase: gpmI (I33_3508).
Step 9: 2-Phospho-D-glycerate <=> Phosphoenolpyruvate. 2-Phospho-D-glycerate <=> Phosphoenolpyruvate + H2O (R00658, EC 4.2.1.11). Catalysed by enolase 1/2/3: eno (I33_3507).
Step 10: Phosphoenolpyruvate <=> Pyruvate. ATP + Pyruvate <=> ADP + Phosphoenolpyruvate (R00200, EC 2.7.1.40). Catalysed by pyruvate kinase: pyk (I33_2976).

Histidine biosynthesis, PRPP => histidine (module M00026, complete in this genome)
Step 1: 5-Phospho-alpha-D-ribose 1-diphosphate <=> 1-(5-Phospho-D-ribosyl)-ATP. 1-(5-Phospho-D-ribosyl)-ATP + Diphosphate <=> ATP + 5-Phospho-alpha-D-ribose 1-diphosphate (R01071, EC 2.4.2.17). Catalysed by ATP phosphoribosyltransferase: hisG (I33_3623); ATP phosphoribosyltransferase regulatory subunit: I33_3624.
Step 2: 1-(5-Phospho-D-ribosyl)-ATP <=> Phosphoribosyl-AMP. 1-(5-Phospho-D-ribosyl)-ATP + H2O <=> Phosphoribosyl-AMP + Diphosphate (R04035, EC 3.6.1.31). Catalysed by phosphoribosyl-AMP cyclohydrolase / phosphoribosyl-ATP pyrophosphohydrolase: I33_3617.
Step 3: Phosphoribosyl-AMP <=> 5-(5-Phospho-D-ribosylaminoformimino)-1-(5-phosphoribosyl)-imidazole-4-carboxamide. Phosphoribosyl-AMP + H2O <=> 5-(5-Phospho-D-ribosylaminoformimino)-1-(5-phosphoribosyl)-imidazole-4-carboxamide (R04037, EC 3.5.4.19). Catalysed by phosphoribosyl-AMP cyclohydrolase / phosphoribosyl-ATP pyrophosphohydrolase: I33_3617.
Step 4: 5-(5-Phospho-D-ribosylaminoformimino)-1-(5-phosphoribosyl)-imidazole-4-carboxamide <=> N-(5'-Phospho-D-1'-ribulosylformimino)-5-amino-1-(5''-phospho-D-ribosyl)-4-imidazolecarboxamide (R04640, EC 5.3.1.16). Catalysed by phosphoribosylformimino-5-aminoimidazole carboxamide ribotide isomerase: hisA (I33_3619).
Step 5: N-(5'-Phospho-D-1'-ribulosylformimino)-5-amino-1-(5''-phospho-D-ribosyl)-4-imidazolecarboxamide <=> D-erythro-1-(Imidazol-4-yl)glycerol 3-phosphate. N-(5'-Phospho-D-1'-ribulosylformimino)-5-amino-1-(5''-phospho-D-ribosyl)-4-imidazolecarboxamide + L-Glutamine <=> D-erythro-1-(Imidazol-4-yl)glycerol 3-phosphate + 1-(5'-Phosphoribosyl)-5-amino-4-imidazolecarboxamide + L-Glutamate (R04558, EC 4.3.2.10). Catalysed by imidazole glycerol-phosphate synthase subunit HisF: hisF (I33_3618); imidazole glycerol-phosphate synthase subunit HisH: hisH (I33_3620).
Step 6: D-erythro-1-(Imidazol-4-yl)glycerol 3-phosphate <=> 3-(Imidazol-4-yl)-2-oxopropyl phosphate. D-erythro-1-(Imidazol-4-yl)glycerol 3-phosphate <=> 3-(Imidazol-4-yl)-2-oxopropyl phosphate + H2O (R03457, EC 4.2.1.19). Catalysed by imidazoleglycerol-phosphate dehydratase: hisB (I33_3621).
Step 7: 3-(Imidazol-4-yl)-2-oxopropyl phosphate <=> L-Histidinol phosphate. L-Histidinol phosphate + 2-Oxoglutarate <=> 3-(Imidazol-4-yl)-2-oxopropyl phosphate + L-Glutamate (R03243, EC 2.6.1.9). Catalysed by histidinol-phosphate aminotransferase: hisC (I33_2322).
Step 8: L-Histidinol phosphate <=> L-Histidinol. L-Histidinol phosphate + H2O <=> L-Histidinol + Orthophosphate (R03013, EC 3.1.3.15). Catalysed by histidinol-phosphatase (PHP family): I33_3014.
Step 9: L-Histidinol <=> L-Histidinal. L-Histidinol + NAD+ <=> L-Histidinal + NADH + H+ (R03012, EC 1.1.1.23). Catalysed by histidinol dehydrogenase: hisD (I33_3622).
Step 10: L-Histidinal <=> L-Histidine. L-Histidinal + H2O + NAD+ <=> L-Histidine + NADH + H+ (R01163, EC 1.1.1.23). Catalysed by histidinol dehydrogenase: hisD.

Lysine biosynthesis, acetyl-DAP pathway, aspartate => lysine (module M00525, complete in this genome)
Step 1: L-Aspartate <=> 4-Phospho-L-aspartate. ATP + L-Aspartate <=> ADP + 4-Phospho-L-aspartate (R00480, EC 2.7.2.4). Catalysed by aspartate kinase: yclM (I33_0434), I33_1863, I33_2901.
Step 2: 4-Phospho-L-aspartate <=> L-Aspartate 4-semialdehyde. L-Aspartate 4-semialdehyde + Orthophosphate + NADP+ <=> 4-Phospho-L-aspartate + NADPH + H+ (R02291, EC 1.2.1.11). Catalysed by aspartate-semialdehyde dehydrogenase: asd (I33_1862).
Step 3: L-Aspartate 4-semialdehyde <=> (2S,4S)-4-Hydroxy-2,3,4,5-tetrahydrodipicolinate. L-Aspartate 4-semialdehyde + Pyruvate <=> (2S,4S)-4-Hydroxy-2,3,4,5-tetrahydrodipicolinate + H2O (R10147, EC 4.3.3.7). Catalysed by 4-hydroxy-tetrahydrodipicolinate synthase: dapA (I33_1864).
Step 4: (2S,4S)-4-Hydroxy-2,3,4,5-tetrahydrodipicolinate <=> 2,3,4,5-Tetrahydrodipicolinate. 2,3,4,5-Tetrahydrodipicolinate + NAD+ + H2O <=> (2S,4S)-4-Hydroxy-2,3,4,5-tetrahydrodipicolinate + NADH + H+ (R04198, EC 1.17.1.8). Catalysed by 4-hydroxy-tetrahydrodipicolinate reductase: dapB (I33_2309). Alternatively: 2,3,4,5-Tetrahydrodipicolinate + NADP+ + H2O <=> (2S,4S)-4-Hydroxy-2,3,4,5-tetrahydrodipicolinate + NADPH + H+ (R04199, EC 1.17.1.8). Catalysed by 4-hydroxy-tetrahydrodipicolinate reductase: dapB.
Step 5: 2,3,4,5-Tetrahydrodipicolinate <=> N-Acetyl-L-2-amino-6-oxopimelate. 2,3,4,5-Tetrahydrodipicolinate + Acetyl-CoA + H2O <=> N-Acetyl-L-2-amino-6-oxopimelate + CoA (R04364, EC 2.3.1.89). Catalysed by tetrahydrodipicolinate N-acetyltransferase: I33_1596.
Step 6: N-Acetyl-L-2-amino-6-oxopimelate <=> N6-Acetyl-LL-2,6-diaminoheptanedioate. N6-Acetyl-LL-2,6-diaminoheptanedioate + 2-Oxoglutarate <=> N-Acetyl-L-2-amino-6-oxopimelate + L-Glutamate (R04467, EC 2.6.1.-). Catalysed by aminotransferase: I33_1578.
Step 7: N6-Acetyl-LL-2,6-diaminoheptanedioate <=> LL-2,6-Diaminoheptanedioate. N6-Acetyl-LL-2,6-diaminoheptanedioate + H2O <=> Acetate + LL-2,6-Diaminoheptanedioate (R02733, EC 3.5.1.47). Catalysed by N-acetyldiaminopimelate deacetylase: I33_1597.
Step 8: LL-2,6-Diaminoheptanedioate <=> meso-2,6-Diaminoheptanedioate (R02735, EC 5.1.1.7). Catalysed by diaminopimelate epimerase: dapF (I33_3316).
Step 9: meso-2,6-Diaminoheptanedioate <=> L-Lysine. meso-2,6-Diaminoheptanedioate <=> L-Lysine + CO2 (R00451, EC 4.1.1.20). Catalysed by diaminopimelate decarboxylase: lysA (I33_2407).

Riboflavin biosynthesis, plants and bacteria, GTP => riboflavin/FMN/FAD (module M00125, complete in this genome)
Step 1: GTP <=> 2,5-Diamino-6-(5-phospho-D-ribosylamino)pyrimidin-4(3H)-one. GTP + 4 H2O <=> Formate + 2,5-Diamino-6-(5-phospho-D-ribosylamino)pyrimidin-4(3H)-one + 2 Orthophosphate (R00425, EC 3.5.4.25). Catalysed by 3,4-dihydroxy 2-butanone 4-phosphate synthase / GTP cyclohydrolase II: ribA (I33_2391).
Step 2: 2,5-Diamino-6-(5-phospho-D-ribosylamino)pyrimidin-4(3H)-one <=> 5-Amino-6-(5'-phosphoribosylamino)uracil. 2,5-Diamino-6-(5-phospho-D-ribosylamino)pyrimidin-4(3H)-one + H2O <=> 5-Amino-6-(5'-phosphoribosylamino)uracil + Ammonia (R03459, EC 3.5.4.26). Catalysed by diaminohydroxyphosphoribosylaminopyrimidine deaminase / 5-amino-6-(5-phosphoribosylamino)uracil reductase: ribD (I33_2393).
Step 3: 5-Amino-6-(5'-phosphoribosylamino)uracil <=> 5-Amino-6-(5'-phospho-D-ribitylamino)uracil. 5-Amino-6-(5'-phospho-D-ribitylamino)uracil + NADP+ <=> 5-Amino-6-(5'-phosphoribosylamino)uracil + NADPH + H+ (R03458, EC 1.1.1.193). Catalysed by diaminohydroxyphosphoribosylaminopyrimidine deaminase / 5-amino-6-(5-phosphoribosylamino)uracil reductase: ribD.
Step 4: 5-Amino-6-(5'-phospho-D-ribitylamino)uracil <=> 5-Amino-6-(1-D-ribitylamino)uracil. 5-Amino-6-(5'-phospho-D-ribitylamino)uracil + H2O <=> 5-Amino-6-(1-D-ribitylamino)uracil + Orthophosphate (R07280, EC 3.1.3.104). Catalysed by 5-amino-6-(5-phospho-D-ribitylamino)uracil phosphatase: I33_0465, I33_1245, I33_3714.
Step 5: New starting compound: D-Ribulose 5-phosphate <=> L-3,4-Dihydroxybutan-2-one 4-phosphate. D-Ribulose 5-phosphate <=> L-3,4-Dihydroxybutan-2-one 4-phosphate + Formate (R07281, EC 4.1.99.12). Catalysed by 3,4-dihydroxy 2-butanone 4-phosphate synthase / GTP cyclohydrolase II: ribA.
Step 6: 5-Amino-6-(1-D-ribitylamino)uracil + L-3,4-Dihydroxybutan-2-one 4-phosphate <=> 6,7-Dimethyl-8-(D-ribityl)lumazine. 5-Amino-6-(1-D-ribitylamino)uracil + L-3,4-Dihydroxybutan-2-one 4-phosphate <=> 6,7-Dimethyl-8-(D-ribityl)lumazine + 2 H2O + Orthophosphate (R04457, EC 2.5.1.78). Catalysed by 6,7-dimethyl-8-ribityllumazine synthase: ribH (I33_2390).
Step 7: 6,7-Dimethyl-8-(D-ribityl)lumazine <=> Riboflavin. 2 6,7-Dimethyl-8-(D-ribityl)lumazine <=> Riboflavin + 5-Amino-6-(1-D-ribitylamino)uracil (R00066, EC 2.5.1.9). Catalysed by riboflavin synthase: ribE (I33_2392).
Step 8: Riboflavin <=> FMN. ATP + Riboflavin <=> ADP + FMN (R00549, EC 2.7.1.26). Catalysed by riboflavin kinase / FMN adenylyltransferase: ribF (I33_1854).
Step 9: FMN <=> FAD. ATP + FMN <=> Diphosphate + FAD (R00161, EC 2.7.7.2). Catalysed by riboflavin kinase / FMN adenylyltransferase: ribF.

Gluconeogenesis, oxaloacetate => fructose-6P (module M00003, complete in this genome)
Step 1: Oxaloacetate <=> Phosphoenolpyruvate. ATP + Oxaloacetate <=> ADP + Phosphoenolpyruvate + CO2 (R00341, EC 4.1.1.49). Catalysed by phosphoenolpyruvate carboxykinase (ATP): pckA (I33_3113).
Step 2: Phosphoenolpyruvate <=> 2-Phospho-D-glycerate. Reaction R00658 (eno), as in step 9 of module M00001.
Step 3: 2-Phospho-D-glycerate <=> 3-Phospho-D-glycerate. Reaction R01518 (gpmI), as in step 8 of module M00001.
Step 4: 3-Phospho-D-glycerate <=> 3-Phospho-D-glyceroyl phosphate. Reaction R01512 (pgk), as in step 7 of module M00001.
Step 5: 3-Phospho-D-glyceroyl phosphate <=> D-Glyceraldehyde 3-phosphate. Reaction R01061 (I33_3512, I33_2959), as in step 6 of module M00001. Alternatively: Reaction R01063 (I33_2959), as in step 6 of module M00001.
Step 6: D-Glyceraldehyde 3-phosphate <=> Glycerone phosphate. Reaction R01015 (tpiA), as in step 5 of module M00001.
Step 7: Glycerone phosphate + D-Glyceraldehyde 3-phosphate <=> D-Fructose 1,6-bisphosphate. Reaction R01068 (fba), as in step 4 of module M00001.
Step 8: D-Fructose 1,6-bisphosphate <=> D-Fructose 6-phosphate. D-Fructose 1,6-bisphosphate + H2O <=> D-Fructose 6-phosphate + Orthophosphate (R00762, EC 3.1.3.11). Catalysed by fructose-1,6-bisphosphatase II: glpX (I33_3854); fructose-1,6-bisphosphatase III: I33_4185.

Menaquinone biosynthesis, chorismate (+ polyprenyl-PP) => menaquinol (module M00116, complete in this genome)
Step 1: Chorismate <=> Isochorismate (R01717, EC 5.4.4.2). Catalysed by isochorismate synthase: I33_3290; menaquinone-specific isochorismate synthase: I33_3142.
Step 2: Isochorismate <=> 2-Succinyl-5-enolpyruvyl-6-hydroxy-3-cyclohexene-1-carboxylate. Isochorismate + 2-Oxoglutarate <=> 2-Succinyl-5-enolpyruvyl-6-hydroxy-3-cyclohexene-1-carboxylate + CO2 (R08165, EC 2.2.1.9). Catalysed by 2-succinyl-5-enolpyruvyl-6-hydroxy-3-cyclohexene-1-carboxylate synthase: menD (I33_3141).
Step 3: 2-Succinyl-5-enolpyruvyl-6-hydroxy-3-cyclohexene-1-carboxylate <=> (1R,6R)-6-Hydroxy-2-succinylcyclohexa-2,4-diene-1-carboxylate. 2-Succinyl-5-enolpyruvyl-6-hydroxy-3-cyclohexene-1-carboxylate <=> (1R,6R)-6-Hydroxy-2-succinylcyclohexa-2,4-diene-1-carboxylate + Pyruvate (R08166, EC 4.2.99.20). Catalysed by 2-succinyl-6-hydroxy-2,4-cyclohexadiene-1-carboxylate synthase: I33_3140.
Step 4: (1R,6R)-6-Hydroxy-2-succinylcyclohexa-2,4-diene-1-carboxylate <=> 2-Succinylbenzoate. 2-Succinylbenzoate + H2O <=> (1R,6R)-6-Hydroxy-2-succinylcyclohexa-2,4-diene-1-carboxylate (R04031, EC 4.2.1.113). Catalysed by o-succinylbenzoate synthase: menC (I33_3137).
Step 5: 2-Succinylbenzoate <=> 2-Succinylbenzoyl-CoA. ATP + 2-Succinylbenzoate + CoA <=> AMP + Diphosphate + 2-Succinylbenzoyl-CoA (R04030, EC 6.2.1.26). Catalysed by o-succinylbenzoate---CoA ligase: menE (I33_3138).
Step 6: 2-Succinylbenzoyl-CoA <=> 1,4-Dihydroxy-2-naphthoyl-CoA. 2-Succinylbenzoyl-CoA <=> 1,4-Dihydroxy-2-naphthoyl-CoA + H2O (R07263, EC 4.1.3.36). Catalysed by naphthoate synthase: menB (I33_3139).
Step 7: 1,4-Dihydroxy-2-naphthoyl-CoA <=> 1,4-Dihydroxy-2-naphthoate. 1,4-Dihydroxy-2-naphthoyl-CoA + H2O <=> 1,4-Dihydroxy-2-naphthoate + CoA (R07262, EC 3.1.2.28). Catalysed by 1,4-dihydroxy-2-naphthoyl-CoA hydrolase: I33_3259.
Step 8: 1,4-Dihydroxy-2-naphthoate + all-trans-Polyprenyl diphosphate <=> Demethylmenaquinol. all-trans-Polyprenyl diphosphate + 1,4-Dihydroxy-2-naphthoate <=> Demethylmenaquinol + Diphosphate + CO2 (R10757, EC 2.5.1.74). Catalysed by 1,4-dihydroxy-2-naphthoate polyprenyltransferase: menA (I33_4003).
Step 9: Demethylmenaquinol <=> Menaquinol. Demethylmenaquinol + S-Adenosyl-L-methionine <=> Menaquinol + S-Adenosyl-L-homocysteine (R09736, EC 2.1.1.163). Catalysed by demethylmenaquinone methyltransferase / 2-methoxy-6-polyprenyl-1,4-benzoquinol methylase: menG (I33_2335).

Methionine biosynthesis, aspartate => homoserine => methionine (module M00017, complete in this genome)
Step 1: L-Aspartate <=> 4-Phospho-L-aspartate. Reaction R00480 (yclM, I33_1863, I33_2901), as in step 1 of module M00525.
Step 2: 4-Phospho-L-aspartate <=> L-Aspartate 4-semialdehyde. Reaction R02291 (asd), as in step 2 of module M00525.
Step 3: L-Aspartate 4-semialdehyde <=> L-Homoserine. L-Homoserine + NAD+ <=> L-Aspartate 4-semialdehyde + NADH + H+ (R01773, EC 1.1.1.3). Catalysed by homoserine dehydrogenase: hom (I33_3325). Alternatively: L-Homoserine + NADP+ <=> L-Aspartate 4-semialdehyde + NADPH + H+ (R01775, EC 1.1.1.3). Catalysed by homoserine dehydrogenase: hom.
Step 4: L-Homoserine <=> O-Succinyl-L-homoserine. Succinyl-CoA + L-Homoserine <=> CoA + O-Succinyl-L-homoserine (R01777, EC 2.3.1.46). Catalysed by homoserine O-succinyltransferase/O-acetyltransferase: metA (I33_2249).
Step 5: O-Succinyl-L-homoserine <=> L-Cystathionine. O-Succinyl-L-homoserine + L-Cysteine <=> L-Cystathionine + Succinate (R03260, EC 2.5.1.48). Catalysed by cystathionine gamma-synthase: metI (I33_1324).
Step 6: From the product of step 3: L-Homoserine <=> O-Phospho-L-homoserine. ATP + L-Homoserine <=> ADP + O-Phospho-L-homoserine (R01771, EC 2.7.1.39). Catalysed by homoserine kinase: thrB (I33_3323).
Step 7: O-Phospho-L-homoserine <=> L-Cystathionine. Reaction R13363. No gene is listed for this step.
Step 8: L-Cystathionine <=> L-Homocysteine. L-Cystathionine + H2O <=> L-Homocysteine + Ammonia + Pyruvate (R01286, EC 4.4.1.13). Catalysed by cysteine-S-conjugate beta-lyase: metC (I33_1325); cysteine-S-conjugate beta-lyase: patB (I33_3235).
Step 9: L-Homocysteine <=> L-Methionine. 5-Methyltetrahydropteroyltri-L-glutamate + L-Homocysteine <=> Tetrahydropteroyltri-L-glutamate + L-Methionine (R04405, EC 2.1.1.14). Catalysed by 5-methyltetrahydropteroyltriglutamate--homocysteine methyltransferase: metE (I33_1483).

C5 isoprenoid biosynthesis, non-mevalonate pathway (module M00096, complete in this genome)
Step 1: D-Glyceraldehyde 3-phosphate + Pyruvate <=> 1-Deoxy-D-xylulose 5-phosphate. Pyruvate + D-Glyceraldehyde 3-phosphate <=> 1-Deoxy-D-xylulose 5-phosphate + CO2 (R05636, EC 2.2.1.7). Catalysed by 1-deoxy-D-xylulose-5-phosphate synthase: dxs (I33_2507).
Step 2: 1-Deoxy-D-xylulose 5-phosphate <=> 2-C-Methyl-D-erythritol 4-phosphate. 2-C-Methyl-D-erythritol 4-phosphate + NADP+ <=> 1-Deoxy-D-xylulose 5-phosphate + NADPH + H+ (R05688, EC 1.1.1.267). Catalysed by 1-deoxy-D-xylulose-5-phosphate reductoisomerase: dxr (I33_1842).
Step 3: 2-C-Methyl-D-erythritol 4-phosphate <=> 4-(Cytidine 5'-diphospho)-2-C-methyl-D-erythritol. 2-C-Methyl-D-erythritol 4-phosphate + CTP <=> 4-(Cytidine 5'-diphospho)-2-C-methyl-D-erythritol + Diphosphate (R05633, EC 2.7.7.60). Catalysed by 2-C-methyl-D-erythritol 4-phosphate cytidylyltransferase: ispD (I33_0120).
Step 4: 4-(Cytidine 5'-diphospho)-2-C-methyl-D-erythritol <=> 2-Phospho-4-(cytidine 5'-diphospho)-2-C-methyl-D-erythritol. 4-(Cytidine 5'-diphospho)-2-C-methyl-D-erythritol + ATP <=> 2-Phospho-4-(cytidine 5'-diphospho)-2-C-methyl-D-erythritol + ADP (R05634, EC 2.7.1.148). Catalysed by 4-diphosphocytidyl-2-C-methyl-D-erythritol kinase: ispE (I33_0057).
Step 5: 2-Phospho-4-(cytidine 5'-diphospho)-2-C-methyl-D-erythritol <=> 2-C-Methyl-D-erythritol 2,4-cyclodiphosphate. 2-Phospho-4-(cytidine 5'-diphospho)-2-C-methyl-D-erythritol <=> 2-C-Methyl-D-erythritol 2,4-cyclodiphosphate + CMP (R05637, EC 4.6.1.12). Catalysed by 2-C-methyl-D-erythritol 2,4-cyclodiphosphate synthase: ispF (I33_0121).
Step 6: 2-C-Methyl-D-erythritol 2,4-cyclodiphosphate <=> 1-Hydroxy-2-methyl-2-butenyl 4-diphosphate. 2-C-Methyl-D-erythritol 2,4-cyclodiphosphate + 2 Reduced ferredoxin <=> 1-Hydroxy-2-methyl-2-butenyl 4-diphosphate + H2O + 2 Oxidized ferredoxin (R08689, EC 1.17.7.1). Catalysed by (E)-4-hydroxy-3-methylbut-2-enyl-diphosphate synthase: ispG (I33_2589). Alternatively: 1-Hydroxy-2-methyl-2-butenyl 4-diphosphate + H2O + Oxidized flavodoxin <=> 2-C-Methyl-D-erythritol 2,4-cyclodiphosphate + Reduced flavodoxin (R10859, EC 1.17.7.3). Catalysed by (E)-4-hydroxy-3-methylbut-2-enyl-diphosphate synthase: ispG.
Step 7: 1-Hydroxy-2-methyl-2-butenyl 4-diphosphate <=> Isopentenyl diphosphate. 1-Hydroxy-2-methyl-2-butenyl 4-diphosphate + 2 Reduced ferredoxin + 2 H+ <=> Isopentenyl diphosphate + 2 Oxidized ferredoxin + H2O (R05884, EC 1.17.7.4). Catalysed by 4-hydroxy-3-methylbut-2-en-1-yl diphosphate reductase: ispH (I33_2598).
Step 8: Isopentenyl diphosphate <=> Dimethylallyl diphosphate (R01123, EC 5.3.3.2). Catalysed by isopentenyl-diphosphate Delta-isomerase: fni (I33_2349).

Heme biosynthesis, bacteria, glutamyl-tRNA => coproporphyrin III => heme (module M00926, complete in this genome)
Step 1: L-Glutamyl-tRNA(Glu) <=> (S)-4-Amino-5-oxopentanoate. L-Glutamyl-tRNA(Glu) + NADPH + H+ <=> (S)-4-Amino-5-oxopentanoate + tRNA(Glu) + NADP+ (R04109, EC 1.2.1.70). Catalysed by glutamyl-tRNA reductase: hemA (I33_2867).
Step 2: (S)-4-Amino-5-oxopentanoate <=> 5-Aminolevulinate. 5-Aminolevulinate <=> (S)-4-Amino-5-oxopentanoate (R02272, EC 5.4.3.8). Catalysed by glutamate-1-semialdehyde 2,1-aminomutase: I33_0974, I33_2862.
Step 3: 5-Aminolevulinate <=> Porphobilinogen. 2 5-Aminolevulinate <=> Porphobilinogen + 2 H2O (R00036, EC 4.2.1.24). Catalysed by porphobilinogen synthase: hemB (I33_2863).
Step 4: Porphobilinogen <=> Hydroxymethylbilane. 4 Porphobilinogen + H2O <=> Hydroxymethylbilane + 4 Ammonia (R00084, EC 2.5.1.61). Catalysed by hydroxymethylbilane synthase: hemC (I33_2865).
Step 5: Hydroxymethylbilane <=> Uroporphyrinogen III. Hydroxymethylbilane <=> Uroporphyrinogen III + H2O (R03165, EC 4.2.1.75). Catalysed by uroporphyrinogen-III synthase: I33_1376, I33_2864; uroporphyrinogen III methyltransferase / synthase: I33_0373.
Step 6: Uroporphyrinogen III <=> Coproporphyrinogen III. Uroporphyrinogen III <=> Coproporphyrinogen III + 4 CO2 (R03197, EC 4.1.1.37). Catalysed by uroporphyrinogen decarboxylase: hemE (I33_1143).
Step 7: Coproporphyrinogen III <=> Coproporphyrin III. Coproporphyrinogen III + 3 Oxygen <=> Coproporphyrin III + 3 Hydrogen peroxide (R04178, EC 1.3.3.15). Catalysed by protoporphyrinogen/coproporphyrinogen III oxidase: hemG (I33_1146).
Step 8: Coproporphyrin III <=> Fe-coproporphyrin III. Fe-coproporphyrin III + 2 H+ <=> Coproporphyrin III + Fe2+ (R11329, EC 4.99.1.9). Catalysed by protoporphyrin/coproporphyrin ferrochelatase: hemH (I33_1145).
Step 9: Fe-coproporphyrin III <=> Heme. Fe-coproporphyrin III + 2 Hydrogen peroxide <=> Heme + 2 CO2 + 4 H2O (R11522, EC 1.3.98.5). Catalysed by hydrogen peroxide-dependent heme synthase: I33_3915.

Thiamine biosynthesis, prokaryotes, AIR (+ DXP/glycine) => TMP/TPP (module M00895, complete in this genome)
Step 1: Sulfur-carrier protein <=> Adenylyl-[sulfur-carrier protein]. Sulfur-carrier protein + ATP <=> Adenylyl-[sulfur-carrier protein] + Diphosphate (R07459, EC 2.7.7.73). Catalysed by sulfur carrier protein ThiS adenylyltransferase: I33_1304.
Step 2: Adenylyl-[sulfur-carrier protein] <=> Thiocarboxy-[sulfur-carrier protein]. [Enzyme]-S-sulfanylcysteine + Adenylyl-[sulfur-carrier protein] + Reduced acceptor <=> AMP + Thiocarboxy-[sulfur-carrier protein] + [Enzyme]-cysteine + Acceptor (R07461, EC 2.8.1.4). Catalysed by tRNA uracil 4-sulfurtransferase: thiI (I33_3010).
Step 3: New starting compound: Glycine <=> Iminoglycine. Glycine + Oxygen <=> Iminoglycine + Hydrogen peroxide (R07463, EC 1.4.3.19). Catalysed by glycine oxidase: thiO (I33_1301).
Step 4: 1-Deoxy-D-xylulose 5-phosphate + Iminoglycine + Thiocarboxy-[sulfur-carrier protein] <=> 2-[(2R,5Z)-2-Carboxy-4-methylthiazol-5(2H)-ylidene]ethyl phosphate. 1-Deoxy-D-xylulose 5-phosphate + Iminoglycine + Thiocarboxy-[sulfur-carrier protein] <=> 2-[(2R,5Z)-2-Carboxy-4-methylthiazol-5(2H)-ylidene]ethyl phosphate + Sulfur-carrier protein + 2 H2O (R10247, EC 2.8.1.10). Catalysed by thiazole synthase: thiG (I33_1303).
Step 5: 2-[(2R,5Z)-2-Carboxy-4-methylthiazol-5(2H)-ylidene]ethyl phosphate <=> 2-(2-Carboxy-4-methylthiazol-5-yl)ethyl phosphate (R09977, EC 5.3.99.10). Catalysed by thiazole tautomerase (transcriptional regulator TenI): I33_1300.
Step 6: New starting compound: Aminoimidazole ribotide <=> 4-Amino-2-methyl-5-(phosphooxymethyl)pyrimidine. Aminoimidazole ribotide + S-Adenosyl-L-methionine <=> 4-Amino-2-methyl-5-(phosphooxymethyl)pyrimidine + 5'-Deoxyadenosine + L-Methionine + Formate + CO (R03472, EC 4.1.99.17). Catalysed by phosphomethylpyrimidine synthase: thiC (I33_1003).
Step 7: 4-Amino-2-methyl-5-(phosphooxymethyl)pyrimidine <=> 4-Amino-5-hydroxymethyl-2-methylpyrimidine diphosphate. ATP + 4-Amino-2-methyl-5-(phosphooxymethyl)pyrimidine <=> ADP + 4-Amino-5-hydroxymethyl-2-methylpyrimidine diphosphate (R04509, EC 2.7.4.7). Catalysed by hydroxymethylpyrimidine/phosphomethylpyrimidine kinase: I33_1305.
Step 8: 4-Amino-5-hydroxymethyl-2-methylpyrimidine diphosphate + 2-(2-Carboxy-4-methylthiazol-5-yl)ethyl phosphate <=> Thiamin monophosphate. 4-Amino-5-hydroxymethyl-2-methylpyrimidine diphosphate + 2-(2-Carboxy-4-methylthiazol-5-yl)ethyl phosphate <=> Thiamin monophosphate + Diphosphate + CO2 (R10712, EC 2.5.1.3). Catalysed by thiamine-phosphate pyrophosphorylase: thiE (I33_3981).
Step 9: Thiamin monophosphate <=> Thiamin diphosphate. ATP + Thiamin monophosphate <=> ADP + Thiamin diphosphate (R00617, EC 2.7.4.16). Catalysed by thiamine-monophosphate kinase: thiL (I33_0685).

Deoxyribonucleotide biosynthesis, ADP/GDP/CDP/UDP => dATP/dGTP/dCTP/dUTP (module M00053, complete in this genome)
Step 1: ADP <=> dADP. dADP + Thioredoxin disulfide + H2O <=> Thioredoxin + ADP (R02017, EC 1.17.4.1). Catalysed by ribonucleoside-diphosphate reductase alpha chain: I33_1929; ribonucleoside-diphosphate reductase beta chain: I33_1930.
Step 2: dADP <=> dATP. ATP + dADP <=> ADP + dATP (R01137, EC 2.7.4.6). Catalysed by nucleoside-diphosphate kinase: I33_2333.
Step 3: New starting compound: GDP <=> dGDP. dGDP + Thioredoxin disulfide + H2O <=> GDP + Thioredoxin (R02019, EC 1.17.4.1). Catalysed by ribonucleoside-diphosphate reductase alpha chain: I33_1929; ribonucleoside-diphosphate reductase beta chain: I33_1930.
Step 4: dGDP <=> dGTP. ATP + dGDP <=> ADP + dGTP (R01857, EC 2.7.4.6). Catalysed by nucleoside-diphosphate kinase: I33_2333.
Step 5: New starting compound: CDP <=> dCDP. dCDP + Thioredoxin disulfide + H2O <=> Thioredoxin + CDP (R02024, EC 1.17.4.1). Catalysed by ribonucleoside-diphosphate reductase alpha chain: I33_1929; ribonucleoside-diphosphate reductase beta chain: I33_1930.
Step 6: dCDP <=> dCTP. ATP + dCDP <=> ADP + dCTP (R02326, EC 2.7.4.6). Catalysed by nucleoside-diphosphate kinase: I33_2333.
Step 7: New starting compound: UDP <=> dUDP. dUDP + Thioredoxin disulfide + H2O <=> Thioredoxin + UDP (R02018, EC 1.17.4.1). Catalysed by ribonucleoside-diphosphate reductase alpha chain: I33_1929; ribonucleoside-diphosphate reductase beta chain: I33_1930.
Step 8: dUDP <=> dUTP. ATP + dUDP <=> ADP + dUTP (R02331, EC 2.7.4.6). Catalysed by nucleoside-diphosphate kinase: I33_2333.

Siroheme biosynthesis, glutamyl-tRNA => siroheme (module M00846, complete in this genome)
Step 1: L-Glutamyl-tRNA(Glu) <=> (S)-4-Amino-5-oxopentanoate. Reaction R04109 (hemA), as in step 1 of module M00926.
Step 2: (S)-4-Amino-5-oxopentanoate <=> 5-Aminolevulinate. Reaction R02272 (I33_0974, I33_2862), as in step 2 of module M00926.
Step 3: 5-Aminolevulinate <=> Porphobilinogen. Reaction R00036 (hemB), as in step 3 of module M00926.
Step 4: Porphobilinogen <=> Hydroxymethylbilane. Reaction R00084 (hemC), as in step 4 of module M00926.
Step 5: Hydroxymethylbilane <=> Uroporphyrinogen III. Reaction R03165 (I33_1376, I33_2864, I33_0373), as in step 5 of module M00926.
Step 6: Uroporphyrinogen III <=> Precorrin 2. 2 S-Adenosyl-L-methionine + Uroporphyrinogen III <=> 2 S-Adenosyl-L-homocysteine + Precorrin 2 (R03194, EC 2.1.1.107). Catalysed by uroporphyrin-III C-methyltransferase: cobA (I33_1748); uroporphyrinogen III methyltransferase / synthase: I33_0373.
Step 7: Precorrin 2 <=> Sirohydrochlorin. Precorrin 2 + NAD+ <=> Sirohydrochlorin + NADH + H+ (R03947, EC 1.3.1.76). Catalysed by precorrin-2 dehydrogenase: I33_1750.
Step 8: Sirohydrochlorin <=> Siroheme. Siroheme + 2 H+ <=> Fe2+ + Sirohydrochlorin (R02864, EC 4.99.1.4). Catalysed by sirohydrochlorin ferrochelatase: I33_1749.

PreQ1 biosynthesis, GTP => 7-Aminomethyl-7-deazaguanine (module M00988, complete in this genome)
Step 1: GTP <=> Formamidopyrimidine nucleoside triphosphate. Reaction R00428 (folE, I33_0379), as in step 1 of module M00126.
Step 2: Formamidopyrimidine nucleoside triphosphate <=> 2,5-Diaminopyrimidine nucleoside triphosphate. Reaction R05046 (folE, I33_0379), as in step 2 of module M00126.
Step 3: 2,5-Diaminopyrimidine nucleoside triphosphate <=> 2,5-Diamino-6-(5'-triphosphoryl-3',4'-trihydroxy-2'-oxopentyl)-amino-4-oxopyrimidine. Reaction R05048 (folE, I33_0379), as in step 3 of module M00126.
Step 4: 2,5-Diamino-6-(5'-triphosphoryl-3',4'-trihydroxy-2'-oxopentyl)-amino-4-oxopyrimidine <=> 7,8-Dihydroneopterin 3'-triphosphate. Reaction R04639 (folE, I33_0379), as in step 4 of module M00126.
Step 5: 7,8-Dihydroneopterin 3'-triphosphate <=> 6-Carboxy-5,6,7,8-tetrahydropterin. 7,8-Dihydroneopterin 3'-triphosphate + H2O <=> 6-Carboxy-5,6,7,8-tetrahydropterin + Acetaldehyde + Triphosphate (R09959, EC 4.1.2.50). Catalysed by 6-pyruvoyltetrahydropterin/6-carboxytetrahydropterin synthase: queD (I33_1544).
Step 6: 6-Carboxy-5,6,7,8-tetrahydropterin <=> 7-Carboxy-7-carbaguanine. 6-Carboxy-5,6,7,8-tetrahydropterin <=> 7-Carboxy-7-carbaguanine + Ammonia (R10002, EC 4.3.99.3). Catalysed by 7-carboxy-7-deazaguanine synthase: queE (I33_1545).
Step 7: 7-Carboxy-7-carbaguanine <=> 7-Cyano-7-carbaguanine. 2 ATP + Ammonia + 7-Carboxy-7-carbaguanine <=> 2 AMP + 2 Diphosphate + 7-Cyano-7-carbaguanine (R09978, EC 6.3.4.20). Catalysed by 7-cyano-7-deazaguanine synthase: I33_1543.
Step 8: 7-Cyano-7-carbaguanine <=> 7-Aminomethyl-7-carbaguanine. 7-Aminomethyl-7-carbaguanine + 2 NADP+ <=> 7-Cyano-7-carbaguanine + 2 NADPH + 2 H+ (R07605, EC 1.7.1.13). Catalysed by 7-cyano-7-deazaguanine reductase: queF (I33_1546).

Shikimate pathway, phosphoenolpyruvate + erythrose-4P => chorismate (module M00022, complete in this genome)
Step 1: Phosphoenolpyruvate + D-Erythrose 4-phosphate <=> 2-Dehydro-3-deoxy-D-arabino-heptonate 7-phosphate. Phosphoenolpyruvate + D-Erythrose 4-phosphate + H2O <=> 2-Dehydro-3-deoxy-D-arabino-heptonate 7-phosphate + Orthophosphate (R01826, EC 2.5.1.54). Catalysed by 3-deoxy-7-phosphoheptulonate synthase / chorismate mutase: I33_3029.
Step 2: 2-Dehydro-3-deoxy-D-arabino-heptonate 7-phosphate <=> 3-Dehydroquinate. 2-Dehydro-3-deoxy-D-arabino-heptonate 7-phosphate <=> 3-Dehydroquinate + Orthophosphate (R03083, EC 4.2.3.4). Catalysed by 3-dehydroquinate synthase: aroB (I33_2330).
Step 3: 3-Dehydroquinate <=> 3-Dehydroshikimate. 3-Dehydroquinate <=> 3-Dehydroshikimate + H2O (R03084, EC 4.2.1.10). Catalysed by 3-dehydroquinate dehydratase I: I33_2373; 3-dehydroquinate dehydratase II: yqhS (I33_2527).
Step 4: 3-Dehydroshikimate <=> Shikimate. Shikimate + NADP+ <=> 3-Dehydroshikimate + NADPH + H+ (R02413, EC 1.1.1.25). Catalysed by shikimate dehydrogenase: aroD (I33_2653).
Step 5: Shikimate <=> Shikimate 3-phosphate. ATP + Shikimate <=> ADP + Shikimate 3-phosphate (R02412, EC 2.7.1.71). Catalysed by shikimate kinase: aroK (I33_0360).
Step 6: Shikimate 3-phosphate <=> 5-O-(1-Carboxyvinyl)-3-phosphoshikimate. Phosphoenolpyruvate + Shikimate 3-phosphate <=> Orthophosphate + 5-O-(1-Carboxyvinyl)-3-phosphoshikimate (R03460, EC 2.5.1.19). Catalysed by 3-phosphoshikimate 1-carboxyvinyltransferase: aroE (I33_2320).
Step 7: 5-O-(1-Carboxyvinyl)-3-phosphoshikimate <=> Chorismate. 5-O-(1-Carboxyvinyl)-3-phosphoshikimate <=> Chorismate + Orthophosphate (R01714, EC 4.2.3.5). Catalysed by chorismate synthase: I33_2331.
